UMP biosynthesis II in an organism or community that the file does not name
Subsystem of GCA_040096145.1 (dienerlab/2026_strain_course), a genome-scale metabolic model of an organism or community that the file does not name. It holds 8 reactions and 8 genes.

1. hydrogen-carbonate:L-glutamine amido-ligase (ADP-forming, carbamate-phosphorylating), EC 6.3.5.5
   H2O + 2 ATP + L-Glutamine + H2CO3 => Phosphate + 2 H+ + 2 ADP + L-Glutamate + Carbamoylphosphate  (cytosol)
   Genes: JBBMFH010000011_1_38 and JBBMFH010000011_1_39
   KEGG R00575; MetaNetX MNXR96485

2. Carbamoyl-phosphate:L-aspartate carbamoyltransferase, EC 2.1.3.2
   Carbamoylphosphate + L-Aspartate <=> Phosphate + H+ + N-Carbamoyl-L-aspartate  (cytosol)
   Genes: JBBMFH010000010_1_13 or JBBMFH010000010_1_14
   KEGG R01397; MetaNetX MNXR96080

3. (S)-Dihydroorotate amidohydrolase, EC 3.5.2.3
   H2O + S-Dihydroorotate <=> H+ + N-Carbamoyl-L-aspartate  (cytosol)
   Genes: JBBMFH010000002_1_128
   KEGG R01993; MetaNetX MNXR97428

4. rxn07456, EC 6.3.5.5
   NH3 + 2 ATP + H2CO3 => Phosphate + 2 H+ + 2 ADP + Carbamoylphosphate  (cytosol)
   Genes: JBBMFH010000011_1_38 and JBBMFH010000011_1_39
   KEGG R07641; MetaNetX MNXR96486

5. (S)-dihydroorotate:quinone oxidoreductase, EC 1.3.5.2
   S-Dihydroorotate + Ubiquinone-8 => Orotate + Ubiquinol-8  (cytosol)
   Genes: JBBMFH010000002_1_40

6. Orotidine-5'-phosphate:diphosphate phospho-alpha-D-ribosyl-transferase, EC 2.4.2.10
   PRPP + Orotate => PPi + H+ + Orotidylic acid  (cytosol)
   Genes: JBBMFH010000018_1_111
   KEGG R01870; MetaNetX MNXR102231

7. orotidine-5'-phosphate carboxy-lyase (UMP-forming), EC 4.1.1.23
   H+ + Orotidylic acid => CO2 + UMP  (cytosol)
   Genes: JBBMFH010000017_1_104
   KEGG R00965; MetaNetX MNXR102190

8. 5-fluorouridine monophosphate:diphosphate phospho-alpha-D-ribosyl-transferase, EC 2.4.2.10
   PRPP + 5-FU => PPi + 5-Fluorouridine monophosphate  (cytosol)
   Genes: JBBMFH010000018_1_111
   KEGG R08231; MetaNetX MNXR95071

Genes: JBBMFH010000011_1_38, JBBMFH010000011_1_39, JBBMFH010000017_1_104, JBBMFH010000010_1_13, JBBMFH010000010_1_14, JBBMFH010000018_1_111, JBBMFH010000002_1_128, JBBMFH010000002_1_40